Path2Models BMID000000141001: Nitrotoluene degradation
Organism: Maribacter sp. (strain HTCC2170 / KCCM 42371)
3 reactions and 1 gene.
The model assigns no subsystems; reactions are grouped by the KEGG pathway of their KEGG reaction, so a group may be only a fragment of its pathway. Arrows are two-way because the pipeline did not curate directions.

1. R08042, EC 1.-.-.-
   H2O + 2-hydroxylamino-4,6-dinitrotoluene + 2 NAD(+) ⇌ 2 H(+) + 2 NADH(2-) + 2,4,6-trinitrotoluene  (intracellular)
   Genes: FB2170_00195

2. R08017, EC 1.-.-.-
   2 H(+) + 2 NADH(2-) + 2,4,6-trinitrotoluene ⇌ 4-hydroxylamino-2,6-dinitrotoluene + H2O + 2 NAD(+)  (intracellular)
   Genes: FB2170_00195

3. R08014, EC 1.-.-.-, 1.7.1.-
   2 H(+) + 2,4,6-trinitrotoluene + 2 NADPH ⇌ 4-hydroxylamino-2,6-dinitrotoluene + H2O + 2 NADP(+)  (intracellular)
   Genes: FB2170_00195